Path2Models BMID000000142268: genome-scale metabolic model of Thermogladius cellulolyticus (strain 1633)
Generated automatically from KEGG and MetaCyc with the SuBliMinaL Toolbox for the Path2Models project (PMID 24180668). The file also holds 454 placeholder transport steps without genes, one for each metabolite, which are not listed.

The model has 336 reactions, 850 metabolites and 236 genes. Metabolites by compartment: intracellular 409, extracellular 408, biomass 33.
The model assigns no subsystems; reactions are grouped by the KEGG pathway of their KEGG reaction, so a group may be only a fragment of its pathway. Arrows are two-way because the pipeline did not curate directions.

Subsystems (reactions, genes):
- Pyrimidine metabolism: 39, 38
- Purine metabolism: 34, 41
- Glycolysis / Gluconeogenesis: 32, 29
- Cysteine and methionine metabolism: 21, 15
- Aminoacyl-tRNA biosynthesis: 21, 23
- Arginine and proline metabolism: 20, 12
- Glycine, serine and threonine metabolism: 19, 21
- Citrate cycle (TCA cycle): 19, 18
- Methane metabolism: 18, 29
- Pentose phosphate pathway: 16, 17
- Pyruvate metabolism: 16, 19
- Alanine, aspartate and glutamate metabolism: 14, 10
- Carbon fixation in photosynthetic organisms: 13, 10
- Amino sugar and nucleotide sugar metabolism: 13, 8
- Fructose and mannose metabolism: 11, 8
- Carbon fixation pathways in prokaryotes: 10, 27
- Terpenoid backbone biosynthesis: 10, 7
- Phenylalanine, tyrosine and tryptophan biosynthesis: 9, 2
- Starch and sucrose metabolism: 8, 7
- Pantothenate and CoA biosynthesis: 8, 6
- Streptomycin biosynthesis: 8, 9
- Glyoxylate and dicarboxylate metabolism: 7, 7
- One carbon pool by folate: 7, 5
- Nitrogen metabolism: 7, 6
- Reactions with no subsystem: 7, 21
- Thiamine metabolism: 7, 6
- Nicotinate and nicotinamide metabolism: 7, 6
- Valine, leucine and isoleucine degradation: 6, 15
- Butanoate metabolism: 6, 13
- Propanoate metabolism: 6, 13
- Lysine biosynthesis: 6, 5
- Selenocompound metabolism: 6, 4
- Inositol phosphate metabolism: 5, 3
- Ubiquinone and other terpenoid-quinone biosynthesis: 5, 3
- Tyrosine metabolism: 5, 2
- Galactose metabolism: 4, 3
- beta-Alanine metabolism: 4, 4
- Glutathione metabolism: 4, 2
- Isoquinoline alkaloid biosynthesis: 4, 2
- Phenylalanine metabolism: 4, 1
- Polyketide sugar unit biosynthesis: 4, 5
- Folate biosynthesis: 4, 7
- D-Glutamine and D-glutamate metabolism: 3, 5
- Riboflavin metabolism: 3, 2
- Porphyrin and chlorophyll metabolism: 3, 2
- N-Glycan biosynthesis: 3, 4
- Fatty acid degradation: 2, 1
- Synthesis and degradation of ketone bodies: 2, 2
- Lysine degradation: 2, 2
- Tryptophan metabolism: 2, 2
- Sulfur metabolism: 2, 2
- Histidine metabolism: 2, 1
- Tropane, piperidine and pyridine alkaloid biosynthesis: 2, 1
- Biotin metabolism: 2, 1
- Lipoic acid metabolism: 2, 1
- Fatty acid elongation: 1, 1
- Benzoate degradation: 1, 1
- Taurine and hypotaurine metabolism: 1, 4
- Cyanoamino acid metabolism: 1, 2
- Betalain biosynthesis: 1, 1
- Novobiocin biosynthesis: 1, 1
- Butirosin and neomycin biosynthesis: 1, 1
- Biosynthesis of vancomycin group antibiotics: 1, 1
- Nitrotoluene degradation: 1, 14
- Glycerophospholipid metabolism: 1, 1
- Various types of N-glycan biosynthesis: 1, 1

Biomass reaction BIOMASS_REACTION: glycine + L-tyrosine zwitterion + L-aspartate(1-) + L-lysinium(1+) + L-threonine zwitterion + L-isoleucine zwitterion + L-leucine zwitterion + L-valine zwitterion + L-argininium(1+) + L-asparagine zwitterion + glutamate(1-) + L-glutamine zwitterion + L-proline + L-histidine zwitterion + L-alanine zwitterion + L-serine + L-cysteine zwitterion + L-methionine zwitterion + L-phenylalanine + L-tryptophan zwitterion + AMP + GMP(3-) + CMP + UMP(2-) + dAMP + dGMP(2-) + dCMP(2-) + dTMP + glycogen + ATP => ADP + phosphate + biomass